filtered-Reactions.tbl (DriesClose/Validation-PaRMMoSaHN): L-tryptophan biosynthesis
Organism: an organism or community that the file does not name
6 reactions and 6 genes.

1. chorismate pyruvate-lyase (amino-accepting; anthranilate-forming) (rxn00726_c0), EC 4.1.3.27
   NH3 + Chorismate => Pyruvate + H+ + H2O + Anthranilate  (cytosol)
   Genes: BPNJPA_02425 and BPNJPA_02430

2. N-(5-Phospho-D-ribosyl)anthranilate:pyrophosphate phosphoribosyl-transferase (rxn00791_c0), EC 2.4.2.18
   PRPP + Anthranilate => H+ + PPi + N-5-phosphoribosyl-anthranilate  (cytosol)
   Genes: BPNJPA_02420

3. N-(5-Phospho-beta-D-ribosyl)anthranilate ketol-isomerase (rxn02508_c0), EC 5.3.1.24
   N-5-phosphoribosyl-anthranilate <=> 1-(2-carboxyphenylamino)-1-deoxyribulose 5-phosphate  (cytosol)
   Genes: BPNJPA_02410

4. Chorismate pyruvate-lyase (amino-accepting) (rxn00727_c0), EC 4.1.3.27
   L-Glutamine + Chorismate => Pyruvate + H+ + L-Glutamate + Anthranilate  (cytosol)
   Genes: BPNJPA_02425 and BPNJPA_02430

5. (1S,2R)-1-C-(indol-3-yl)glycerol 3-phosphate D-glyceraldehyde-3-phosphate-lyase (rxn01682_c0), EC 4.2.1.20
   Indoleglycerol phosphate <=> indol + Glyceraldehyde3-phosphate  (cytosol)
   Genes: BPNJPA_02400 and BPNJPA_02405

6. L-serine hydro-lyase (adding indole; L-tryptophan-forming) (rxn00474_c0), EC 4.2.1.20
   L-Serine + indol => H2O + L-Tryptophan  (cytosol)
   Genes: BPNJPA_02400 and BPNJPA_02405

Genes: BPNJPA_02400, BPNJPA_02405, BPNJPA_02425, BPNJPA_02430, BPNJPA_02420, BPNJPA_02410